phosphatidylcholine resynthesis via glycerophosphocholine in an organism or community that the file does not name
Subsystem of bin_023 (David-Lee86/min-com-choc), a genome-scale metabolic model of an organism or community that the file does not name. It holds 3 reactions and 2 genes.

1. CDPcholine:1,2-diacylglycerol cholinephosphotransferase
   a 1,2-diacyl-sn-glycerol + CDP-choline => a phosphatidylcholine + CMP + H+  (cytosol)

2. phosphatidylcholine phospholipase
   a phosphatidylcholine + 2 H2O => sn-glycero-3-phosphocholine + 2 a carboxylate + 2 H+  (cytosol)

3. glycerophosphocholine phosphodiesterase
   sn-glycero-3-phosphocholine + H2O => sn-glycerol 3-phosphate + choline + H+  (cytosol)
   Genes: (bin_023_contig64_55154_55429_+) or (bin_023_contig64_55317_55901_+)

Genes: bin_023_contig64_55154_55429_+, bin_023_contig64_55317_55901_+